iCTH669 (Wheaties91/ctherm_tsacch_coculture): Aminosugar metabolism
Organism: an organism or community that the file does not name
4 reactions and 9 genes.
The model file names no subsystems; reactions are grouped by the subsystem or pathway that their identifiers have in BiGG, VMH, KEGG or MetaCyc, so a group may be only a fragment of its pathway.

1. UDP-N-acetyl-D-glucosamine 2-epimerase (Hydrolysis), EC 5.1.3.14, 3.2.1.183
   H2O_c + UDP N acetylglucosamine c → N Acetyl D mannosamine c + UDP_c + H plus c  (cytosol)
   Genes: GenBank_UDP__N__acetyl__D__glucosamine_2__epimerase,_UDP__hydrolysing_Clo1313_0229 or GenBank_UDP__N__acetylglucosamine_2__epimerase_Clo1313_0188

2. N-Acetylneuraminate 9-phosphate pyruvate-lyase (pyruvate-phosphorylating), EC 2.5.1.56, 2.5.1.57
   N Acetylmannosamine 6 phosphate c + H2O_c + H plus c + Phosphoenolpyruvate_c → N Acetylneuraminate 9 phosphate c + Phosphate_c  (cytosol)
   Genes: GenBank_pseudaminic_acid_synthase_Clo1313_2902 or GenBank_N__acetylneuraminate_synthase_Clo1313_0230

3. UDP-N-acetylglucosamine 4-epimerase, EC 5.1.3.2, 5.1.3.7
   UDP N acetylglucosamine c → UDP N acetyl D galactosamine c  (cytosol)
   Genes: GenBank_NAD__dependent_epimerase/dehydratase_Clo1313_2893 or GenBank_NAD__dependent_epimerase/dehydratase_Clo1313_0234 or GenBank_UDP__glucose_4__epimerase_Clo1313_2047 or GenBank_NAD__dependent_epimerase/dehydratase_Clo1313_0144

4. CTP:N-acylneuraminate cytidylyltransferase, EC 2.7.7.43
   Neu5Ac_c + CTP_c → CMP N acetylneuraminate c + PPi_c  (cytosol)
   Genes: GenBank_acylneuraminate_cytidylyltransferase_Clo1313_0228